AGORA2 Salmonella enterica subsp enterica serovar Agona str 29 O 08: Taurine and hypotaurine metabolism
Organism: Salmonella enterica subsp enterica serovar Agona str 29 O 08
3 reactions and 7 genes.

- L-cysteate(1-) + H+ → CO2 + Taurine in the cytosol. 3-Sulfoalanine Carboxy-Lyase (EC 4.1.1.15, 4.1.1.29), encoded by WP_000978690.1 or WP_001278580.1.
- L-arginine + Taurine ⇌ Ornithine + Taurocyamine in the cytosol. L-arginine:taurine amidinotransferase, encoded by SA29_RS13170 or WP_000130175.1 or SA29_RS14885 or SA29_RS28000.
- H2O + Hypotaurine + NAD+ ⇌ H+ + NADH + Taurine in the cytosol. Hypotaurine:NAD+ Oxidoreductase, encoded by WP_000160777.1.